Cardiolipin Biosynthesis CL(i-13:0/18:0/a-21:0/25:0) (SMP0240121)

Organism: Homo sapiens
Category: Metabolite Pathway / Metabolic

Summary:
Cardiolipin (CL) is an important component of the inner mitochondrial membrane where it constitutes about 20% of the total lipid composition. It is essential for the optimal function of numerous enzymes that are involved in mitochondrial energy metabolism (Wikipedia). Cardiolipin biosynthesis occurs mainly in the mitochondria, but there also exists an alternative synthesis route for CDP-diacylglycerol that takes place in the endoplasmic reticulum. This second route may supplement this pathway. All membrane-localized enzymes are coloured dark green in the image. First, dihydroxyacetone phosphate (or glycerone phosphate) from glycolysis is used by the cytosolic enzyme glycerol-3-phosphate dehydrogenase [NAD(+)] to synthesize sn-glycerol 3-phosphate. Second, the mitochondrial outer membrane enzyme glycerol-3-phosphate acyltransferase esterifies an acyl-group to the sn-1 position of sn-glycerol 3-phosphate to form 1-acyl-sn-glycerol 3-phosphate (lysophosphatidic acid or LPA). Third, the enzyme 1-acyl-sn-glycerol-3-phosphate acyltransferase converts LPA into phosphatidic acid (PA or 1,2-diacyl-sn-glycerol 3-phosphate) by esterifying an acyl-group to the sn-2 position of the glycerol backbone. PA is then transferred to the inner mitochondrial membrane to continue cardiolipin synthesis. Fourth, magnesium-dependent phosphatidate cytidylyltransferase catalyzes the conversion of PA into CDP-diacylglycerol. Fifth, CDP-diacylglycerol--glycerol-3-phosphate 3-phosphatidyltransferase synthesizes phosphatidylglycerophosphate (PGP). Sixth, phosphatidylglycerophosphatase and protein-tyrosine phosphatase dephosphorylates PGP to form phosphatidylglycerol (PG). Last, cardiolipin synthase catalyzes the synthesis of cardiolipin by transferring a phosphatidyl group from a second CDP-diacylglycerol to PG. It requires a divalent metal cation cofactor.

Proteins:
Glycerol-3-phosphate dehydrogenase [NAD(+)], cytoplasmic (GPD1, P21695); 1-Acyl-sn-glycerol-3-phosphate acyltransferase epsilon (AGPAT5, Q9NUQ2); Phosphatidate cytidylyltransferase 2 (CDS2, O95674); CDP-diacylglycerol--glycerol-3-phosphate 3-phosphatidyltransferase, mitochondrial (PGS1, Q32NB8); Phosphatidylglycerophosphatase and protein-tyrosine phosphatase 1 (PTPMT1, Q8WUK0); Cardiolipin synthase (CRLS1, Q9UJA2); Glycerol-3-phosphate acyltransferase

Genes in the diagram:
GPAM

Metabolites:
Coenzyme A; Cytidine monophosphate; Cytidine triphosphate; Dihydroxyacetone phosphate; Glycerol 3-phosphate; Hydrogen Ion; Isotridecanoyl-CoA; LysoPA(i-13:0/0:0); NAD; NADH; PG(16:0/16:0); Phosphate; Pyrophosphate; Stearoyl-CoA; Water

Reactions among these elements:
1. Dihydroxyacetone phosphate + NADH => Glycerol 3-phosphate + NAD; enzyme: Glycerol-3-phosphate dehydrogenase [NAD(+)], cytoplasmic (GPD1)
2. Isotridecanoyl-CoA + Glycerol 3-phosphate => Coenzyme A + LysoPA(i-13:0/0:0); enzyme: Glycerol-3-phosphate acyltransferase (GPAM)

References:
PMID 16678169, PMID 21173190, PMID 22409430, PMID 18238778, PMID 16460752, PMID 24549054, PMID 7772607, PMID 14702039, PMID 17974005